Lactobacillus parabuchneri strain IPLA 11117 (Tjmoutinho/Lactobacillus): Pentose and glucuronate interconversions
Organism: Lentilactobacillus parabuchneri
15 reactions and 22 genes.
The model file names no subsystems; reactions are grouped by the subsystem or pathway that their identifiers have in BiGG, VMH, KEGG or MetaCyc, so a group may be only a fragment of its pathway.

1. ATP:D-ribulose 5-phosphotransferase (rxn01114_c), EC 2.7.1.16, 2.7.1.47
   ATP + D-Ribulose <-> ADP + H+ + D-Ribulose5-phosphate  (cytosol)
   Genes: 152331_._15_._peg_._1685 or 152331_._15_._peg_._942

2. D-xylose aldose-ketose-isomerase (rxn01044_c), EC 5.3.1.5
   Xylose <-> D-Lyxulose  (cytosol)
   Genes: 152331_._15_._peg_._2410

3. ATP:D-xylulose 5-phosphotransferase (rxn01199_c), EC 2.7.1.17
   ATP + D-Lyxulose <-> ADP + H+ + D-Xylulose5-phosphate  (cytosol)
   Genes: 152331_._15_._peg_._1733

4. L-ribulose-5-phosphate 4-epimerase (rxn04082_c), EC 5.1.3.4
   L-ribulose-5-phosphate <-> D-Xylulose5-phosphate  (cytosol)
   Genes: 152331_._15_._peg_._1684

5. UTP:alpha-D-glucose-1-phosphate uridylyltransferase (rxn00213_c), EC 2.7.7.9
   UTP + Glucose-1-phosphate <-> PPi + UDP-glucose  (cytosol)
   Genes: 152331_._15_._peg_._133

6. D-Galacturonate aldose-ketose-isomerase (rxn01457_c), EC 5.3.1.12
   D-Galacturonate <-> D-Tagaturonate  (cytosol)
   Genes: 152331_._15_._peg_._2213 or 152331_._15_._peg_._806

7. D-Mannonate:NAD+ 5-oxidoreductase (rxn01775_c), EC 1.1.1.57
   NAD + D-Mannonate <-> NADH + H+ + D-Fructuronate  (cytosol)
   Genes: 152331_._15_._peg_._807

8. D-glucuronate aldose-ketose-isomerase (rxn01080_c), EC 5.3.1.12
   Glucuronate <-> D-Fructuronate  (cytosol)
   Genes: 152331_._15_._peg_._2213 or 152331_._15_._peg_._806

9. L-Arabitol:NADP+ 1-oxidoreductase (rxn01291_c), EC 1.1.1.21
   NADP + L-Lyxitol <-> NADPH + H+ + L-Arabinose  (cytosol)
   Genes: 152331_._15_._peg_._1692 or 152331_._15_._peg_._764 or 152331_._15_._peg_._796 or 152331_._15_._peg_._945

10. L-Arabinose aldose-ketose-isomerase (rxn01292_c), EC 5.3.1.4
   L-Arabinose <-> L-Ribulose  (cytosol)
   Genes: 152331_._15_._peg_._798

11. ATP:L-ribulose 5-phosphotransferase (rxn01763_c), EC 2.7.1.16
   ATP + L-Ribulose <-> ADP + H+ + L-ribulose-5-phosphate  (cytosol)
   Genes: 152331_._15_._peg_._1685

12. L-ribulose-5-phosphate 3-epimerase (rxn02321_c), EC 5.-.-.-, 5.1.3.1, 5.1.3.22
   L-ribulose-5-phosphate <-> L-Xylulose 5-phosphate  (cytosol)
   Genes: 152331_._15_._peg_._1073

13. D-mannonate hydro-lyase (rxn03885_c), EC 4.2.1.8
   D-Mannonate -> H2O + 2-keto-3-deoxygluconate  (cytosol)
   Genes: 152331_._15_._peg_._1449 or 152331_._15_._peg_._2677

14. 2-Dehydro-3-deoxy-D-gluconate:NAD+ 5-oxidoreductase (rxn01124_c), EC 1.1.1.125, 1.1.1.127
   NAD + 2-keto-3-deoxygluconate <-> NADH + H+ + 2,5-Diketo-3-deoxy-D-gluconate  (cytosol)
   Genes: (152331_._15_._peg_._2118 or 152331_._15_._peg_._2209 or 152331_._15_._peg_._2224) or (152331_._15_._peg_._2118 or 152331_._15_._peg_._2209 or 152331_._15_._peg_._2224)

15. L-xylulose 1-phosphate glycolaldehyde-lyase (glycerone-phosphate-forming) (rxn01308_c), EC 4.1.2.19
   L-Xylulose 1-phosphate <-> Glycerone-phosphate + Glycolaldehyde  (cytosol)
   Genes: 152331_._15_._peg_._2030 or 152331_._15_._peg_._750